ecModel (SysBioChalmers/EnzymeConstrained_humanModels): Steroid metabolism (part 2 of 2)
Organism: Homo sapiens
326 reactions and 95 genes.

175. (No1)
   2.1786e-05 prot_Q9HB55 [extracellular] + pmet_HMR_7941 [endoplasmic reticulum] => estradiol-17beta [endoplasmic reticulum] + formate [endoplasmic reticulum] + 2 H2O [endoplasmic reticulum] + NADP+ [endoplasmic reticulum]
   Genes: CYP3A43

176. (No2)
   2.1786e-05 prot_P10635 [extracellular] + pmet_HMR_7941 [endoplasmic reticulum] => estradiol-17beta [endoplasmic reticulum] + formate [endoplasmic reticulum] + 2 H2O [endoplasmic reticulum] + NADP+ [endoplasmic reticulum]
   Genes: CYP2D6

177. (No3)
   2.1786e-05 prot_P20815 [extracellular] + pmet_HMR_7941 [endoplasmic reticulum] => estradiol-17beta [endoplasmic reticulum] + formate [endoplasmic reticulum] + 2 H2O [endoplasmic reticulum] + NADP+ [endoplasmic reticulum]
   Genes: CYP3A5

178. (No4)
   2.1786e-05 prot_P33260 [extracellular] + pmet_HMR_7941 [endoplasmic reticulum] => estradiol-17beta [endoplasmic reticulum] + formate [endoplasmic reticulum] + 2 H2O [endoplasmic reticulum] + NADP+ [endoplasmic reticulum]
   Genes: CYP2C18

179. (No5)
   1.177e-05 prot_P05181 [extracellular] + pmet_HMR_7941 [endoplasmic reticulum] => estradiol-17beta [endoplasmic reticulum] + formate [endoplasmic reticulum] + 2 H2O [endoplasmic reticulum] + NADP+ [endoplasmic reticulum]
   Genes: CYP2E1

180. (No6)
   2.1786e-05 prot_P51589 [extracellular] + pmet_HMR_7941 [endoplasmic reticulum] => estradiol-17beta [endoplasmic reticulum] + formate [endoplasmic reticulum] + 2 H2O [endoplasmic reticulum] + NADP+ [endoplasmic reticulum]
   Genes: CYP2J2

181. (No7)
   5.3163e-06 prot_P11511 [extracellular] + pmet_HMR_7941 [endoplasmic reticulum] => estradiol-17beta [endoplasmic reticulum] + formate [endoplasmic reticulum] + 2 H2O [endoplasmic reticulum] + NADP+ [endoplasmic reticulum]
   Genes: CYP19A1

182. (No8)
   2.1786e-05 prot_Q16678 [extracellular] + pmet_HMR_7941 [endoplasmic reticulum] => estradiol-17beta [endoplasmic reticulum] + formate [endoplasmic reticulum] + 2 H2O [endoplasmic reticulum] + NADP+ [endoplasmic reticulum]
   Genes: CYP1B1

183. (No9)
   1.177e-05 prot_P11712 [extracellular] + pmet_HMR_7941 [endoplasmic reticulum] => estradiol-17beta [endoplasmic reticulum] + formate [endoplasmic reticulum] + 2 H2O [endoplasmic reticulum] + NADP+ [endoplasmic reticulum]
   Genes: CYP2C9

184. (No10)
   2.1786e-05 prot_P10632 [extracellular] + pmet_HMR_7941 [endoplasmic reticulum] => estradiol-17beta [endoplasmic reticulum] + formate [endoplasmic reticulum] + 2 H2O [endoplasmic reticulum] + NADP+ [endoplasmic reticulum]
   Genes: CYP2C8

185. (No11)
   2.1786e-05 prot_P04798 [extracellular] + pmet_HMR_7941 [endoplasmic reticulum] => estradiol-17beta [endoplasmic reticulum] + formate [endoplasmic reticulum] + 2 H2O [endoplasmic reticulum] + NADP+ [endoplasmic reticulum]
   Genes: CYP1A1

186. (No12)
   2.1786e-05 prot_P05177 [extracellular] + pmet_HMR_7941 [endoplasmic reticulum] => estradiol-17beta [endoplasmic reticulum] + formate [endoplasmic reticulum] + 2 H2O [endoplasmic reticulum] + NADP+ [endoplasmic reticulum]
   Genes: CYP1A2

187. (No13)
   2.1786e-05 prot_P13584 [extracellular] + pmet_HMR_7941 [endoplasmic reticulum] => estradiol-17beta [endoplasmic reticulum] + formate [endoplasmic reticulum] + 2 H2O [endoplasmic reticulum] + NADP+ [endoplasmic reticulum]
   Genes: CYP4B1

188. (No14)
   2.1786e-05 prot_Q7Z449 [extracellular] + pmet_HMR_7941 [endoplasmic reticulum] => estradiol-17beta [endoplasmic reticulum] + formate [endoplasmic reticulum] + 2 H2O [endoplasmic reticulum] + NADP+ [endoplasmic reticulum]
   Genes: CYP2U1

189. (No15)
   2.1786e-05 prot_P08684 [extracellular] + pmet_HMR_7941 [endoplasmic reticulum] => estradiol-17beta [endoplasmic reticulum] + formate [endoplasmic reticulum] + 2 H2O [endoplasmic reticulum] + NADP+ [endoplasmic reticulum]
   Genes: CYP3A4

190. (No16)
   2.1786e-05 prot_P24462 [extracellular] + pmet_HMR_7941 [endoplasmic reticulum] => estradiol-17beta [endoplasmic reticulum] + formate [endoplasmic reticulum] + 2 H2O [endoplasmic reticulum] + NADP+ [endoplasmic reticulum]
   Genes: CYP3A7

191. (No17)
   2.1786e-05 prot_Q96SQ9 [extracellular] + pmet_HMR_7941 [endoplasmic reticulum] => estradiol-17beta [endoplasmic reticulum] + formate [endoplasmic reticulum] + 2 H2O [endoplasmic reticulum] + NADP+ [endoplasmic reticulum]
   Genes: CYP2S1

192. (No18)
   0.0006065 prot_Q9HBI6 [extracellular] + pmet_HMR_7941 [endoplasmic reticulum] => estradiol-17beta [endoplasmic reticulum] + formate [endoplasmic reticulum] + 2 H2O [endoplasmic reticulum] + NADP+ [endoplasmic reticulum]
   Genes: CYP4F11

193. (No19)
   2.1786e-05 prot_Q86W10 [extracellular] + pmet_HMR_7941 [endoplasmic reticulum] => estradiol-17beta [endoplasmic reticulum] + formate [endoplasmic reticulum] + 2 H2O [endoplasmic reticulum] + NADP+ [endoplasmic reticulum]
   Genes: CYP4Z1

194. (No20)
   2.1786e-05 prot_Q9HCS2 [extracellular] + pmet_HMR_7941 [endoplasmic reticulum] => estradiol-17beta [endoplasmic reticulum] + formate [endoplasmic reticulum] + 2 H2O [endoplasmic reticulum] + NADP+ [endoplasmic reticulum]
   Genes: CYP4F12

195. (No21)
   2.1786e-05 prot_Q8N118 [extracellular] + pmet_HMR_7941 [endoplasmic reticulum] => estradiol-17beta [endoplasmic reticulum] + formate [endoplasmic reticulum] + 2 H2O [endoplasmic reticulum] + NADP+ [endoplasmic reticulum]
   Genes: CYP4X1

196. (No22)
   2.1786e-05 prot_P98187 [extracellular] + pmet_HMR_7941 [endoplasmic reticulum] => estradiol-17beta [endoplasmic reticulum] + formate [endoplasmic reticulum] + 2 H2O [endoplasmic reticulum] + NADP+ [endoplasmic reticulum]
   Genes: CYP4F8

197. (No23)
   1.177e-05 prot_P20813 [extracellular] + pmet_HMR_7941 [endoplasmic reticulum] => estradiol-17beta [endoplasmic reticulum] + formate [endoplasmic reticulum] + 2 H2O [endoplasmic reticulum] + NADP+ [endoplasmic reticulum]
   Genes: CYP2B6

198. (No24)
   2.1786e-05 prot_P24903 [extracellular] + pmet_HMR_7941 [endoplasmic reticulum] => estradiol-17beta [endoplasmic reticulum] + formate [endoplasmic reticulum] + 2 H2O [endoplasmic reticulum] + NADP+ [endoplasmic reticulum]
   Genes: CYP2F1

199. (No25)
   2.1786e-05 prot_Q16696 [extracellular] + pmet_HMR_7941 [endoplasmic reticulum] => estradiol-17beta [endoplasmic reticulum] + formate [endoplasmic reticulum] + 2 H2O [endoplasmic reticulum] + NADP+ [endoplasmic reticulum]
   Genes: CYP2A13

200. (No26)
   2.1786e-05 prot_P20853 [extracellular] + pmet_HMR_7941 [endoplasmic reticulum] => estradiol-17beta [endoplasmic reticulum] + formate [endoplasmic reticulum] + 2 H2O [endoplasmic reticulum] + NADP+ [endoplasmic reticulum]
   Genes: CYP2A7

201. (No27)
   1.177e-05 prot_P11509 [extracellular] + pmet_HMR_7941 [endoplasmic reticulum] => estradiol-17beta [endoplasmic reticulum] + formate [endoplasmic reticulum] + 2 H2O [endoplasmic reticulum] + NADP+ [endoplasmic reticulum]
   Genes: CYP2A6

202. (arm)
   H+ + NADPH + O2 + testosterone => pmet_HMR_7957  (endoplasmic reticulum)
   Genes: CYP3A43 or CYP2D6 or CYP3A5 or CYP2C18 or CYP2E1 or CYP2J2 or CYP19A1 or CYP1B1 or CYP2C9 or CYP2C8 or CYP1A1 or CYP1A2 or CYP4B1 or CYP2U1 or CYP3A4 or CYP3A7 or CYP2C19 or CYP2S1 or CYP4F11 or CYP4Z1 or CYP4F12 or CYP4X1 or CYP4F8 or CYP2B6 or CYP2F1 or CYP2A13 or CYP2A7 or CYP2A6 or CYP3A7-CYP3A51P

203. (No1)
   2.1786e-05 prot_Q9HB55 [extracellular] + pmet_HMR_7957 [endoplasmic reticulum] => 19-hydroxytestosterone [endoplasmic reticulum] + H2O [endoplasmic reticulum] + NADP+ [endoplasmic reticulum]
   Genes: CYP3A43

204. (No2)
   2.1786e-05 prot_P10635 [extracellular] + pmet_HMR_7957 [endoplasmic reticulum] => 19-hydroxytestosterone [endoplasmic reticulum] + H2O [endoplasmic reticulum] + NADP+ [endoplasmic reticulum]
   Genes: CYP2D6

205. (No3)
   2.1786e-05 prot_P20815 [extracellular] + pmet_HMR_7957 [endoplasmic reticulum] => 19-hydroxytestosterone [endoplasmic reticulum] + H2O [endoplasmic reticulum] + NADP+ [endoplasmic reticulum]
   Genes: CYP3A5

206. (No4)
   2.1786e-05 prot_P33260 [extracellular] + pmet_HMR_7957 [endoplasmic reticulum] => 19-hydroxytestosterone [endoplasmic reticulum] + H2O [endoplasmic reticulum] + NADP+ [endoplasmic reticulum]
   Genes: CYP2C18

207. (No5)
   1.177e-05 prot_P05181 [extracellular] + pmet_HMR_7957 [endoplasmic reticulum] => 19-hydroxytestosterone [endoplasmic reticulum] + H2O [endoplasmic reticulum] + NADP+ [endoplasmic reticulum]
   Genes: CYP2E1

208. (No6)
   2.1786e-05 prot_P51589 [extracellular] + pmet_HMR_7957 [endoplasmic reticulum] => 19-hydroxytestosterone [endoplasmic reticulum] + H2O [endoplasmic reticulum] + NADP+ [endoplasmic reticulum]
   Genes: CYP2J2

209. (No7)
   5.3163e-06 prot_P11511 [extracellular] + pmet_HMR_7957 [endoplasmic reticulum] => 19-hydroxytestosterone [endoplasmic reticulum] + H2O [endoplasmic reticulum] + NADP+ [endoplasmic reticulum]
   Genes: CYP19A1

210. (No8)
   2.1786e-05 prot_Q16678 [extracellular] + pmet_HMR_7957 [endoplasmic reticulum] => 19-hydroxytestosterone [endoplasmic reticulum] + H2O [endoplasmic reticulum] + NADP+ [endoplasmic reticulum]
   Genes: CYP1B1

211. (No9)
   1.177e-05 prot_P11712 [extracellular] + pmet_HMR_7957 [endoplasmic reticulum] => 19-hydroxytestosterone [endoplasmic reticulum] + H2O [endoplasmic reticulum] + NADP+ [endoplasmic reticulum]
   Genes: CYP2C9

212. (No10)
   2.1786e-05 prot_P10632 [extracellular] + pmet_HMR_7957 [endoplasmic reticulum] => 19-hydroxytestosterone [endoplasmic reticulum] + H2O [endoplasmic reticulum] + NADP+ [endoplasmic reticulum]
   Genes: CYP2C8

213. (No11)
   2.1786e-05 prot_P04798 [extracellular] + pmet_HMR_7957 [endoplasmic reticulum] => 19-hydroxytestosterone [endoplasmic reticulum] + H2O [endoplasmic reticulum] + NADP+ [endoplasmic reticulum]
   Genes: CYP1A1

214. (No12)
   2.1786e-05 prot_P05177 [extracellular] + pmet_HMR_7957 [endoplasmic reticulum] => 19-hydroxytestosterone [endoplasmic reticulum] + H2O [endoplasmic reticulum] + NADP+ [endoplasmic reticulum]
   Genes: CYP1A2

215. (No13)
   2.1786e-05 prot_P13584 [extracellular] + pmet_HMR_7957 [endoplasmic reticulum] => 19-hydroxytestosterone [endoplasmic reticulum] + H2O [endoplasmic reticulum] + NADP+ [endoplasmic reticulum]
   Genes: CYP4B1

216. (No14)
   2.1786e-05 prot_Q7Z449 [extracellular] + pmet_HMR_7957 [endoplasmic reticulum] => 19-hydroxytestosterone [endoplasmic reticulum] + H2O [endoplasmic reticulum] + NADP+ [endoplasmic reticulum]
   Genes: CYP2U1

217. (No15)
   2.1786e-05 prot_P08684 [extracellular] + pmet_HMR_7957 [endoplasmic reticulum] => 19-hydroxytestosterone [endoplasmic reticulum] + H2O [endoplasmic reticulum] + NADP+ [endoplasmic reticulum]
   Genes: CYP3A4

218. (No16)
   2.1786e-05 prot_P24462 [extracellular] + pmet_HMR_7957 [endoplasmic reticulum] => 19-hydroxytestosterone [endoplasmic reticulum] + H2O [endoplasmic reticulum] + NADP+ [endoplasmic reticulum]
   Genes: CYP3A7

219. (No17)
   1.177e-05 prot_P33261 [extracellular] + pmet_HMR_7957 [endoplasmic reticulum] => 19-hydroxytestosterone [endoplasmic reticulum] + H2O [endoplasmic reticulum] + NADP+ [endoplasmic reticulum]
   Genes: CYP2C19

220. (No18)
   2.1786e-05 prot_Q96SQ9 [extracellular] + pmet_HMR_7957 [endoplasmic reticulum] => 19-hydroxytestosterone [endoplasmic reticulum] + H2O [endoplasmic reticulum] + NADP+ [endoplasmic reticulum]
   Genes: CYP2S1

221. (No19)
   0.0006065 prot_Q9HBI6 [extracellular] + pmet_HMR_7957 [endoplasmic reticulum] => 19-hydroxytestosterone [endoplasmic reticulum] + H2O [endoplasmic reticulum] + NADP+ [endoplasmic reticulum]
   Genes: CYP4F11

222. (No20)
   2.1786e-05 prot_Q86W10 [extracellular] + pmet_HMR_7957 [endoplasmic reticulum] => 19-hydroxytestosterone [endoplasmic reticulum] + H2O [endoplasmic reticulum] + NADP+ [endoplasmic reticulum]
   Genes: CYP4Z1

223. (No21)
   2.1786e-05 prot_Q9HCS2 [extracellular] + pmet_HMR_7957 [endoplasmic reticulum] => 19-hydroxytestosterone [endoplasmic reticulum] + H2O [endoplasmic reticulum] + NADP+ [endoplasmic reticulum]
   Genes: CYP4F12

224. (No22)
   2.1786e-05 prot_Q8N118 [extracellular] + pmet_HMR_7957 [endoplasmic reticulum] => 19-hydroxytestosterone [endoplasmic reticulum] + H2O [endoplasmic reticulum] + NADP+ [endoplasmic reticulum]
   Genes: CYP4X1

225. (No23)
   2.1786e-05 prot_P98187 [extracellular] + pmet_HMR_7957 [endoplasmic reticulum] => 19-hydroxytestosterone [endoplasmic reticulum] + H2O [endoplasmic reticulum] + NADP+ [endoplasmic reticulum]
   Genes: CYP4F8

226. (No24)
   1.177e-05 prot_P20813 [extracellular] + pmet_HMR_7957 [endoplasmic reticulum] => 19-hydroxytestosterone [endoplasmic reticulum] + H2O [endoplasmic reticulum] + NADP+ [endoplasmic reticulum]
   Genes: CYP2B6

227. (No25)
   2.1786e-05 prot_P24903 [extracellular] + pmet_HMR_7957 [endoplasmic reticulum] => 19-hydroxytestosterone [endoplasmic reticulum] + H2O [endoplasmic reticulum] + NADP+ [endoplasmic reticulum]
   Genes: CYP2F1

228. (No26)
   2.1786e-05 prot_Q16696 [extracellular] + pmet_HMR_7957 [endoplasmic reticulum] => 19-hydroxytestosterone [endoplasmic reticulum] + H2O [endoplasmic reticulum] + NADP+ [endoplasmic reticulum]
   Genes: CYP2A13

229. (No27)
   2.1786e-05 prot_P20853 [extracellular] + pmet_HMR_7957 [endoplasmic reticulum] => 19-hydroxytestosterone [endoplasmic reticulum] + H2O [endoplasmic reticulum] + NADP+ [endoplasmic reticulum]
   Genes: CYP2A7

230. (No28)
   1.177e-05 prot_P11509 [extracellular] + pmet_HMR_7957 [endoplasmic reticulum] => 19-hydroxytestosterone [endoplasmic reticulum] + H2O [endoplasmic reticulum] + NADP+ [endoplasmic reticulum]
   Genes: CYP2A6

231. (No1)
   H+ [endoplasmic reticulum] + NADPH [endoplasmic reticulum] + O2 [endoplasmic reticulum] + testosterone [endoplasmic reticulum] + 2.1786e-05 prot_P24462 [extracellular] => 6beta-hydroxytestosterone [endoplasmic reticulum] + H2O [endoplasmic reticulum] + NADP+ [endoplasmic reticulum]
   Genes: CYP3A7

232. (arm)
   testosterone + UDP-glucuronate => pmet_HMR_7959  (endoplasmic reticulum)
   Genes: UGT2B28 or UGT2B7 or UGT2B17 or UGT1A1 or ENSG00000242366 or UGT1A10

233. (No1)
   1.9399e-07 prot_Q9BY64 [extracellular] + pmet_HMR_7959 [endoplasmic reticulum] => testosterone glucuronide [endoplasmic reticulum] + UDP [endoplasmic reticulum]
   Genes: UGT2B28

234. (No2)
   1.9399e-07 prot_P16662 [extracellular] + pmet_HMR_7959 [endoplasmic reticulum] => testosterone glucuronide [endoplasmic reticulum] + UDP [endoplasmic reticulum]
   Genes: UGT2B7

235. (No3)
   1.9399e-07 prot_O75795 [extracellular] + pmet_HMR_7959 [endoplasmic reticulum] => testosterone glucuronide [endoplasmic reticulum] + UDP [endoplasmic reticulum]
   Genes: UGT2B17

236. (No4)
   1.9399e-07 prot_P22309 [extracellular] + pmet_HMR_7959 [endoplasmic reticulum] => testosterone glucuronide [endoplasmic reticulum] + UDP [endoplasmic reticulum]
   Genes: UGT1A1

237. (No5)
   1.9399e-07 prot_Q9HAW9 [extracellular] + pmet_HMR_7959 [endoplasmic reticulum] => testosterone glucuronide [endoplasmic reticulum] + UDP [endoplasmic reticulum]
   Genes: ENSG00000242366

238. (No6)
   1.9399e-07 prot_Q9HAW8 [extracellular] + pmet_HMR_7959 [endoplasmic reticulum] => testosterone glucuronide [endoplasmic reticulum] + UDP [endoplasmic reticulum]
   Genes: UGT1A10

239. (No2)
   pmet_HMR_7955 [endoplasmic reticulum] + 0.0004067 prot_P37059 [extracellular] => NAD+ [endoplasmic reticulum] + testosterone [endoplasmic reticulum]
   Genes: HSD17B2

240. (No3)
   0.0004067 prot_Q92506 [extracellular] + pmet_HMR_7955 [endoplasmic reticulum] => NAD+ [endoplasmic reticulum] + testosterone [endoplasmic reticulum]
   Genes: HSD17B8

241. (No2)
   5.6805e-08 prot_P26439 [extracellular] + pmet_HMR_7954 [endoplasmic reticulum] => 4-androstene-3,17-dione [endoplasmic reticulum] + H+ [endoplasmic reticulum] + NADH [endoplasmic reticulum]
   Genes: HSD3B2

242. (arm)
   17alpha-hydroxypregnenolone + NAD+ => pmet_HMR_7939  (endoplasmic reticulum)
   Genes: HSD3B1 or HSD3B2

243. (No1)
   0.0023148 prot_P14060 [extracellular] + pmet_HMR_7939 [endoplasmic reticulum] => 17alpha-hydroxyprogesterone [endoplasmic reticulum] + H+ [endoplasmic reticulum] + NADH [endoplasmic reticulum]
   Genes: HSD3B1

244. (No1)
   17alpha-hydroxyprogesterone [endoplasmic reticulum] + H+ [endoplasmic reticulum] + NADPH [endoplasmic reticulum] + O2 [endoplasmic reticulum] + 6.9444e-05 prot_P08686 [extracellular] => 11-deoxycortisol [endoplasmic reticulum] + H2O [endoplasmic reticulum] + NADP+ [endoplasmic reticulum]
   Genes: CYP21A2

245. (No1)
   17alpha-hydroxyprogesterone [endoplasmic reticulum] + H+ [endoplasmic reticulum] + NADPH [endoplasmic reticulum] + 0.5 O2 [endoplasmic reticulum] + 2.1701e-06 prot_P05093 [extracellular] => 4-androstene-3,17-dione [endoplasmic reticulum] + acetaldehyde [endoplasmic reticulum] + H2O [endoplasmic reticulum] + NADP+ [endoplasmic reticulum]
   Genes: CYP17A1

246. (No2)
   0.0023148 prot_P26439 [extracellular] + pmet_HMR_7939 [endoplasmic reticulum] => 17alpha-hydroxyprogesterone [endoplasmic reticulum] + H+ [endoplasmic reticulum] + NADH [endoplasmic reticulum]
   Genes: HSD3B2

247. (No1)
   H2O [endoplasmic reticulum] + pregnenolone sulfate [endoplasmic reticulum] + 4.2867e-05 prot_P08842 [extracellular] => H+ [endoplasmic reticulum] + pregnenolone [endoplasmic reticulum] + sulfate [endoplasmic reticulum]
   Genes: STS

248. (arm)
   NAD+ + pregnenolone => pmet_HMR_7931  (endoplasmic reticulum)
   Genes: HSD3B1 or HSD3B2

249. (No1)
   0.0023148 prot_P14060 [extracellular] + pmet_HMR_7931 [endoplasmic reticulum] => H+ [endoplasmic reticulum] + NADH [endoplasmic reticulum] + progesterone [endoplasmic reticulum]
   Genes: HSD3B1

250. (No1)
   H+ [endoplasmic reticulum] + NADPH [endoplasmic reticulum] + O2 [endoplasmic reticulum] + progesterone [endoplasmic reticulum] + 9.9206e-05 prot_P08686 [extracellular] => 11-deoxycorticosterone [endoplasmic reticulum] + H2O [endoplasmic reticulum] + NADP+ [endoplasmic reticulum]
   Genes: CYP21A2

251. (No1)
   H+ [endoplasmic reticulum] + NADPH [endoplasmic reticulum] + O2 [endoplasmic reticulum] + progesterone [endoplasmic reticulum] + 0.0057511 prot_P05093 [extracellular] => 17alpha-hydroxyprogesterone [endoplasmic reticulum] + H2O [endoplasmic reticulum] + NADP+ [endoplasmic reticulum]
   Genes: CYP17A1

252. (No2)
   0.0023148 prot_P26439 [extracellular] + pmet_HMR_7931 [endoplasmic reticulum] => H+ [endoplasmic reticulum] + NADH [endoplasmic reticulum] + progesterone [endoplasmic reticulum]
   Genes: HSD3B2

253. (No1)
   cholesterol-sulfate [endoplasmic reticulum] + H2O [endoplasmic reticulum] + 4.2867e-05 prot_P08842 [extracellular] => cholesterol [endoplasmic reticulum] + H+ [endoplasmic reticulum] + sulfate [endoplasmic reticulum]
   Genes: STS

254. (No1)
   dehydroepiandrosterone sulfate [endoplasmic reticulum] + H2O [endoplasmic reticulum] + 4.2867e-05 prot_P08842 [extracellular] => dehydroepiandrosterone [endoplasmic reticulum] + H+ [endoplasmic reticulum] + sulfate [endoplasmic reticulum]
   Genes: STS

255. (No1)
   androsterone [endoplasmic reticulum] + H+ [endoplasmic reticulum] + NADPH [endoplasmic reticulum] + 1.5 O2 [endoplasmic reticulum] + 0.0001634 prot_P56937 [extracellular] => 16alpha-hydroxydehydroepiandrosterone [endoplasmic reticulum] + 2 H2O [endoplasmic reticulum] + NADP+ [endoplasmic reticulum]
   Genes: HSD17B7

256. (arm)
   16alpha-hydroxydehydroepiandrosterone + H+ + NADH => pmet_HMR_7971  (endoplasmic reticulum)
   Genes: HSD3B1 or HSD3B2

257. (No1)
   0.00016835 prot_P14060 [extracellular] + pmet_HMR_7971 [endoplasmic reticulum] => 5alpha-androstane-3,17-dione [endoplasmic reticulum] + H2O [endoplasmic reticulum] + NAD+ [endoplasmic reticulum]
   Genes: HSD3B1

258. (No2)
   0.00016835 prot_P26439 [extracellular] + pmet_HMR_7971 [endoplasmic reticulum] => 5alpha-androstane-3,17-dione [endoplasmic reticulum] + H2O [endoplasmic reticulum] + NAD+ [endoplasmic reticulum]
   Genes: HSD3B2

259. (arm)
   16alpha-hydroxydehydroepiandrosterone + H+ + NADPH => pmet_HMR_7972  (endoplasmic reticulum)
   Genes: HSD3B1 or HSD3B2

260. (No1)
   5.6805e-08 prot_P14060 [extracellular] + pmet_HMR_7972 [endoplasmic reticulum] => 5alpha-androstane-3,17-dione [endoplasmic reticulum] + H2O [endoplasmic reticulum] + NADP+ [endoplasmic reticulum]
   Genes: HSD3B1

261. (No2)
   5.6805e-08 prot_P26439 [extracellular] + pmet_HMR_7972 [endoplasmic reticulum] => 5alpha-androstane-3,17-dione [endoplasmic reticulum] + H2O [endoplasmic reticulum] + NADP+ [endoplasmic reticulum]
   Genes: HSD3B2

262. (No1)
   5-alpha-dihydrotestosterone [cytosol] + PAPS [cytosol] + 0.010381 prot_Q06520 [extracellular] => 5alpha-dihydrotestosterone-sulfate [cytosol] + H+ [cytosol] + PAP [cytosol]
   Genes: SULT2A1

263. (No1)
   PAPS [cytosol] + testosterone [cytosol] + 0.010381 prot_Q06520 [extracellular] => H+ [cytosol] + PAP [cytosol] + testosterone sulfate [cytosol]
   Genes: SULT2A1

264. RE1096M (No1)
   NADPH [mitochondria] + O2 [mitochondria] + 17alpha-hydroxyprogesterone [mitochondria] + 2.1701e-06 prot_P05093 [extracellular] => acetate [mitochondria] + H2O [mitochondria] + NADP+ [mitochondria] + 4-androstene-3,17-dione [mitochondria]
   Genes: CYP17A1

265. RE1134M (No1)
   NADPH [mitochondria] + O2 [mitochondria] + 17alpha-hydroxypregnenolone [mitochondria] + 2.1701e-06 prot_P05093 [extracellular] => acetate [mitochondria] + H2O [mitochondria] + NADP+ [mitochondria] + dehydroepiandrosterone [mitochondria]
   Genes: CYP17A1

266. Hydroxylation of Androst-4-Ene-3, 17-Dione (No1)
   4-androstene-3,17-dione [cytosol] + H+ [cytosol] + NADPH [cytosol] + O2 [cytosol] + 2.1786e-05 prot_P10635 [extracellular] => H2O [cytosol] + NADP+ [cytosol] + 19-Hydroxyandrost-4-Ene-3,17-Dione [cytosol]
   Genes: CYP2D6

267. Formation of 21-Hydroxypregnenolone (No1)
   H+ [cytosol] + NADPH [cytosol] + O2 [cytosol] + pregnenolone [cytosol] + 6.9444e-05 prot_P08686 [extracellular] => H2O [cytosol] + NADP+ [cytosol] + 21-Hydroxypregnenolone [cytosol]
   Genes: CYP21A2

268. (No1)
   NADP+ [cytosol] + 5alpha-Pregnan-20alpha-ol-3-one [cytosol] + 1.1067e-06 prot_P42330 [extracellular] => 5alpha-pregnane-3,20-dione [cytosol] + H+ [cytosol] + NADPH [cytosol]
   Genes: AKR1C3

269. (No1)
   NADP+ [cytosol] + 17alpha,20alpha-Dihydroxypregn-4-en-3-one [cytosol] + 1.1067e-06 prot_P42330 [extracellular] => 17alpha-hydroxyprogesterone [cytosol] + H+ [cytosol] + NADPH [cytosol]
   Genes: AKR1C3

270. (arm)
   bilirubin + 2 UDP-glucuronate => pmet_HMR_4766  (endoplasmic reticulum)
   Genes: UGT2B10 or UGT2A3 or UGT2B28 or UGT3A1 or UGT2B4 or UGT1A6 or UGT3A2 or UGT2B7 or UGT2A1 or UGT2B15 or UGT2B17 or UGT2B11 or UGT1A5 or UGT1A9 or UGT1A1 or ENSG00000242366 or UGT1A10 or UGT1A3 or UGT1A7 or UGT1A4

271. (No1)
   1.9399e-07 prot_P36537 [extracellular] + pmet_HMR_4766 [endoplasmic reticulum] => bilirubin-bisglucuronoside [endoplasmic reticulum] + 2 UDP [endoplasmic reticulum]
   Genes: UGT2B10

272. (No2)
   1.9399e-07 prot_Q6UWM9 [extracellular] + pmet_HMR_4766 [endoplasmic reticulum] => bilirubin-bisglucuronoside [endoplasmic reticulum] + 2 UDP [endoplasmic reticulum]
   Genes: UGT2A3

273. (No3)
   1.9399e-07 prot_Q9BY64 [extracellular] + pmet_HMR_4766 [endoplasmic reticulum] => bilirubin-bisglucuronoside [endoplasmic reticulum] + 2 UDP [endoplasmic reticulum]
   Genes: UGT2B28

274. (No4)
   1.9399e-07 prot_Q6NUS8 [extracellular] + pmet_HMR_4766 [endoplasmic reticulum] => bilirubin-bisglucuronoside [endoplasmic reticulum] + 2 UDP [endoplasmic reticulum]
   Genes: UGT3A1

275. (No5)
   1.9399e-07 prot_P06133 [extracellular] + pmet_HMR_4766 [endoplasmic reticulum] => bilirubin-bisglucuronoside [endoplasmic reticulum] + 2 UDP [endoplasmic reticulum]
   Genes: UGT2B4

276. (No6)
   1.9399e-07 prot_P19224 [extracellular] + pmet_HMR_4766 [endoplasmic reticulum] => bilirubin-bisglucuronoside [endoplasmic reticulum] + 2 UDP [endoplasmic reticulum]
   Genes: UGT1A6

277. (No7)
   1.9399e-07 prot_Q3SY77 [extracellular] + pmet_HMR_4766 [endoplasmic reticulum] => bilirubin-bisglucuronoside [endoplasmic reticulum] + 2 UDP [endoplasmic reticulum]
   Genes: UGT3A2

278. (No8)
   1.9399e-07 prot_P16662 [extracellular] + pmet_HMR_4766 [endoplasmic reticulum] => bilirubin-bisglucuronoside [endoplasmic reticulum] + 2 UDP [endoplasmic reticulum]
   Genes: UGT2B7

279. (No9)
   1.9399e-07 prot_Q9Y4X1 [extracellular] + pmet_HMR_4766 [endoplasmic reticulum] => bilirubin-bisglucuronoside [endoplasmic reticulum] + 2 UDP [endoplasmic reticulum]
   Genes: UGT2A1

280. (No10)
   1.9399e-07 prot_P54855 [extracellular] + pmet_HMR_4766 [endoplasmic reticulum] => bilirubin-bisglucuronoside [endoplasmic reticulum] + 2 UDP [endoplasmic reticulum]
   Genes: UGT2B15

281. (No11)
   1.9399e-07 prot_O75795 [extracellular] + pmet_HMR_4766 [endoplasmic reticulum] => bilirubin-bisglucuronoside [endoplasmic reticulum] + 2 UDP [endoplasmic reticulum]
   Genes: UGT2B17

282. (No12)
   1.9399e-07 prot_O75310 [extracellular] + pmet_HMR_4766 [endoplasmic reticulum] => bilirubin-bisglucuronoside [endoplasmic reticulum] + 2 UDP [endoplasmic reticulum]
   Genes: UGT2B11

283. (No13)
   1.9399e-07 prot_P35504 [extracellular] + pmet_HMR_4766 [endoplasmic reticulum] => bilirubin-bisglucuronoside [endoplasmic reticulum] + 2 UDP [endoplasmic reticulum]
   Genes: UGT1A5

284. (No14)
   1.9399e-07 prot_O60656 [extracellular] + pmet_HMR_4766 [endoplasmic reticulum] => bilirubin-bisglucuronoside [endoplasmic reticulum] + 2 UDP [endoplasmic reticulum]
   Genes: UGT1A9

285. (No15)
   1.9399e-07 prot_P22309 [extracellular] + pmet_HMR_4766 [endoplasmic reticulum] => bilirubin-bisglucuronoside [endoplasmic reticulum] + 2 UDP [endoplasmic reticulum]
   Genes: UGT1A1

286. (No16)
   1.9399e-07 prot_Q9HAW9 [extracellular] + pmet_HMR_4766 [endoplasmic reticulum] => bilirubin-bisglucuronoside [endoplasmic reticulum] + 2 UDP [endoplasmic reticulum]
   Genes: ENSG00000242366

287. (No17)
   1.9399e-07 prot_Q9HAW8 [extracellular] + pmet_HMR_4766 [endoplasmic reticulum] => bilirubin-bisglucuronoside [endoplasmic reticulum] + 2 UDP [endoplasmic reticulum]
   Genes: UGT1A10

288. (No18)
   1.9399e-07 prot_P35503 [extracellular] + pmet_HMR_4766 [endoplasmic reticulum] => bilirubin-bisglucuronoside [endoplasmic reticulum] + 2 UDP [endoplasmic reticulum]
   Genes: UGT1A3

289. (No19)
   1.9399e-07 prot_Q9HAW7 [extracellular] + pmet_HMR_4766 [endoplasmic reticulum] => bilirubin-bisglucuronoside [endoplasmic reticulum] + 2 UDP [endoplasmic reticulum]
   Genes: UGT1A7

290. (No20)
   1.9399e-07 prot_P22310 [extracellular] + pmet_HMR_4766 [endoplasmic reticulum] => bilirubin-bisglucuronoside [endoplasmic reticulum] + 2 UDP [endoplasmic reticulum]
   Genes: UGT1A4

291. (No1)
   cortisone [endoplasmic reticulum] + H+ [endoplasmic reticulum] + NADPH [endoplasmic reticulum] + 0.00069444 prot_P28845 [extracellular] => cortisol [endoplasmic reticulum] + NADP+ [endoplasmic reticulum]
   Genes: HSD11B1

292. RE2768R (No1)
   cortisol [endoplasmic reticulum] + H+ [endoplasmic reticulum] + NADPH [endoplasmic reticulum] + 2.1701e-06 prot_P05093 [extracellular] => 11beta-hydroxyandrost-4-ene-3,17-dione [endoplasmic reticulum] + acetaldehyde [endoplasmic reticulum] + H2O [endoplasmic reticulum] + NADP+ [endoplasmic reticulum]
   Genes: CYP17A1

293. (reversible) (No1)
   cortisol [endoplasmic reticulum] + NADP+ [endoplasmic reticulum] + 0.001462 prot_P28845 [extracellular] => cortisone [endoplasmic reticulum] + H+ [endoplasmic reticulum] + NADPH [endoplasmic reticulum]
   Genes: HSD11B1

294. (No1)
   cortisone [endoplasmic reticulum] + H+ [endoplasmic reticulum] + NADH [endoplasmic reticulum] + 5.4466e-07 prot_P80365 [extracellular] => cortisol [endoplasmic reticulum] + NAD+ [endoplasmic reticulum]
   Genes: HSD11B2

295. (reversible) (No1)
   cortisol [endoplasmic reticulum] + NAD+ [endoplasmic reticulum] + 1.5288e-07 prot_P80365 [extracellular] => cortisone [endoplasmic reticulum] + H+ [endoplasmic reticulum] + NADH [endoplasmic reticulum]
   Genes: HSD11B2

296. (arm)
   androsterone + UDP-glucuronate => pmet_HMR_7965  (endoplasmic reticulum)
   Genes: UGT2B28 or UGT2B7 or UGT2B17 or UGT1A1 or ENSG00000242366 or UGT1A10

297. (No1)
   1.9399e-07 prot_Q9BY64 [extracellular] + pmet_HMR_7965 [endoplasmic reticulum] => androsterone-glucuronide [endoplasmic reticulum] + UDP [endoplasmic reticulum]
   Genes: UGT2B28

298. (No2)
   1.9399e-07 prot_P16662 [extracellular] + pmet_HMR_7965 [endoplasmic reticulum] => androsterone-glucuronide [endoplasmic reticulum] + UDP [endoplasmic reticulum]
   Genes: UGT2B7

299. (No3)
   1.9399e-07 prot_O75795 [extracellular] + pmet_HMR_7965 [endoplasmic reticulum] => androsterone-glucuronide [endoplasmic reticulum] + UDP [endoplasmic reticulum]
   Genes: UGT2B17

300. (No4)
   1.9399e-07 prot_P22309 [extracellular] + pmet_HMR_7965 [endoplasmic reticulum] => androsterone-glucuronide [endoplasmic reticulum] + UDP [endoplasmic reticulum]
   Genes: UGT1A1

301. (No5)
   1.9399e-07 prot_Q9HAW9 [extracellular] + pmet_HMR_7965 [endoplasmic reticulum] => androsterone-glucuronide [endoplasmic reticulum] + UDP [endoplasmic reticulum]
   Genes: ENSG00000242366

302. (No6)
   1.9399e-07 prot_Q9HAW8 [extracellular] + pmet_HMR_7965 [endoplasmic reticulum] => androsterone-glucuronide [endoplasmic reticulum] + UDP [endoplasmic reticulum]
   Genes: UGT1A10

303. (arm)
   etiocholanolone + UDP-glucuronate => pmet_HMR_7980  (endoplasmic reticulum)
   Genes: UGT1A1 or ENSG00000242366 or UGT1A10

304. (No1)
   1.9399e-07 prot_P22309 [extracellular] + pmet_HMR_7980 [endoplasmic reticulum] => etiocholan-3alpha-ol-17-one 3-glucuronide [endoplasmic reticulum] + UDP [endoplasmic reticulum]
   Genes: UGT1A1

305. (No2)
   1.9399e-07 prot_Q9HAW9 [extracellular] + pmet_HMR_7980 [endoplasmic reticulum] => etiocholan-3alpha-ol-17-one 3-glucuronide [endoplasmic reticulum] + UDP [endoplasmic reticulum]
   Genes: ENSG00000242366

306. (No3)
   1.9399e-07 prot_Q9HAW8 [extracellular] + pmet_HMR_7980 [endoplasmic reticulum] => etiocholan-3alpha-ol-17-one 3-glucuronide [endoplasmic reticulum] + UDP [endoplasmic reticulum]
   Genes: UGT1A10

307. (arm)
   5-alpha-dihydrotestosterone + UDP-glucuronate => pmet_HMR_7987  (endoplasmic reticulum)
   Genes: UGT2B28 or UGT2B4 or UGT1A1 or ENSG00000242366 or UGT1A10

308. (No1)
   1.9399e-07 prot_Q9BY64 [extracellular] + pmet_HMR_7987 [endoplasmic reticulum] => 5alpha-dihydrotestosterone-glucuronide [endoplasmic reticulum] + UDP [endoplasmic reticulum]
   Genes: UGT2B28

309. (No2)
   1.9399e-07 prot_P06133 [extracellular] + pmet_HMR_7987 [endoplasmic reticulum] => 5alpha-dihydrotestosterone-glucuronide [endoplasmic reticulum] + UDP [endoplasmic reticulum]
   Genes: UGT2B4

310. (No3)
   1.9399e-07 prot_P22309 [extracellular] + pmet_HMR_7987 [endoplasmic reticulum] => 5alpha-dihydrotestosterone-glucuronide [endoplasmic reticulum] + UDP [endoplasmic reticulum]
   Genes: UGT1A1

311. (No4)
   1.9399e-07 prot_Q9HAW9 [extracellular] + pmet_HMR_7987 [endoplasmic reticulum] => 5alpha-dihydrotestosterone-glucuronide [endoplasmic reticulum] + UDP [endoplasmic reticulum]
   Genes: ENSG00000242366

312. (No5)
   1.9399e-07 prot_Q9HAW8 [extracellular] + pmet_HMR_7987 [endoplasmic reticulum] => 5alpha-dihydrotestosterone-glucuronide [endoplasmic reticulum] + UDP [endoplasmic reticulum]
   Genes: UGT1A10

313. UDP-Glucuronosyltransferase 1-10 Precursor, Microsomal (No1)
   bilirubin [endoplasmic reticulum] + UDP-glucuronate [endoplasmic reticulum] + 1.9399e-07 prot_Q9HAW9 [extracellular] => bilirubin-monoglucuronoside [endoplasmic reticulum] + UDP [endoplasmic reticulum]
   Genes: ENSG00000242366

314. UDP-Glucuronosyltransferase 1-10 Precursor, Microsomal (reversible) (No1)
   bilirubin-monoglucuronoside [endoplasmic reticulum] + UDP [endoplasmic reticulum] + 1.9399e-07 prot_Q9HAW9 [extracellular] => bilirubin [endoplasmic reticulum] + UDP-glucuronate [endoplasmic reticulum]
   Genes: ENSG00000242366

315. Steryl-Sulfatase (No1)
   H2O [Golgi apparatus] + 17alpha-hydroxypregnenolone sulfate [Golgi apparatus] + 4.2867e-05 prot_P08842 [extracellular] => H+ [Golgi apparatus] + sulfate [Golgi apparatus] + 17alpha-hydroxypregnenolone [Golgi apparatus]
   Genes: STS

316. Steryl-Sulfatase (reversible) (No1)
   H+ [Golgi apparatus] + sulfate [Golgi apparatus] + 17alpha-hydroxypregnenolone [Golgi apparatus] + 4.2867e-05 prot_P08842 [extracellular] => H2O [Golgi apparatus] + 17alpha-hydroxypregnenolone sulfate [Golgi apparatus]
   Genes: STS

317. Steryl-Sulfatase (reversible) (No1)
   cholesterol [Golgi apparatus] + H+ [Golgi apparatus] + sulfate [Golgi apparatus] + 4.2867e-05 prot_P08842 [extracellular] => H2O [Golgi apparatus] + cholesterol-sulfate [Golgi apparatus]
   Genes: STS

318. Steryl-Sulfatase (No1)
   H2O [Golgi apparatus] + cholesterol-sulfate [Golgi apparatus] + 4.2867e-05 prot_P08842 [extracellular] => cholesterol [Golgi apparatus] + H+ [Golgi apparatus] + sulfate [Golgi apparatus]
   Genes: STS

319. Steryl-Sulfatase (reversible) (No1)
   H+ [Golgi apparatus] + sulfate [Golgi apparatus] + pregnenolone [Golgi apparatus] + 4.2867e-05 prot_P08842 [extracellular] => H2O [Golgi apparatus] + pregnenolone sulfate [Golgi apparatus]
   Genes: STS

320. Steryl-Sulfatase (No1)
   H2O [Golgi apparatus] + pregnenolone sulfate [Golgi apparatus] + 4.2867e-05 prot_P08842 [extracellular] => H+ [Golgi apparatus] + sulfate [Golgi apparatus] + pregnenolone [Golgi apparatus]
   Genes: STS

321. Steryl-Sulfatase (No1)
   H2O [lysosome] + 17alpha-hydroxypregnenolone sulfate [lysosome] + 4.2867e-05 prot_P08842 [extracellular] => H+ [lysosome] + sulfate [lysosome] + 17alpha-hydroxypregnenolone [lysosome]
   Genes: STS

322. Steryl-Sulfatase (reversible) (No1)
   H+ [lysosome] + sulfate [lysosome] + 17alpha-hydroxypregnenolone [lysosome] + 4.2867e-05 prot_P08842 [extracellular] => H2O [lysosome] + 17alpha-hydroxypregnenolone sulfate [lysosome]
   Genes: STS

323. Steryl-Sulfatase (reversible) (No1)
   cholesterol [lysosome] + H+ [lysosome] + sulfate [lysosome] + 4.2867e-05 prot_P08842 [extracellular] => H2O [lysosome] + cholesterol-sulfate [lysosome]
   Genes: STS

324. Steryl-Sulfatase (No1)
   H2O [lysosome] + cholesterol-sulfate [lysosome] + 4.2867e-05 prot_P08842 [extracellular] => cholesterol [lysosome] + H+ [lysosome] + sulfate [lysosome]
   Genes: STS

325. Steryl-Sulfatase (reversible) (No1)
   H+ [lysosome] + sulfate [lysosome] + pregnenolone [lysosome] + 4.2867e-05 prot_P08842 [extracellular] => H2O [lysosome] + pregnenolone sulfate [lysosome]
   Genes: STS

326. Steryl-Sulfatase (No1)
   H2O [lysosome] + pregnenolone sulfate [lysosome] + 4.2867e-05 prot_P08842 [extracellular] => H+ [lysosome] + sulfate [lysosome] + pregnenolone [lysosome]
   Genes: STS